AGORA2 Cutibacterium acnes HL082PA2: Nucleotide salvage pathway
Organism: Cutibacterium acnes HL082PA2
4 reactions and 7 genes.

1. Adenine Phosphoribosyltransferase, EC 2.4.2.7, 2.4.2.8
   Adenine + 5-Phospho-alpha-D-ribose 1-diphosphate -> AMP + Diphosphate  (cytosol)
   Genes: WP_002513549.1 or HMPREF9619_RS08445

2. Guanine Phosphoribosyltransferase, EC 2.4.2.22, 2.4.2.7, 2.4.2.8
   Guanine + 5-Phospho-alpha-D-ribose 1-diphosphate -> GMP + Diphosphate  (cytosol)
   Genes: HMPREF9619_RS02505 or HMPREF9619_RS06065

3. Hypoxanthine Phosphoribosyltransferase (Hypoxanthine), EC 2.4.2.8
   Hypoxanthine + 5-Phospho-alpha-D-ribose 1-diphosphate -> IMP + Diphosphate  (cytosol)
   Genes: HMPREF9619_RS02505

4. uracil phosphoribosyltransferase, EC 2.4.2.9
   5-Phospho-alpha-D-ribose 1-diphosphate + uracil -> Diphosphate + UMP  (cytosol)
   Genes: (WP_032509040.1 or HMPREF9619_RS04770 or HMPREF9619_RS07630) and HMPREF9619_RS07630

Genes: WP_002513549.1, HMPREF9619_RS08445, HMPREF9619_RS02505, HMPREF9619_RS06065, WP_032509040.1, HMPREF9619_RS04770, HMPREF9619_RS07630